One subsystem of E. coli iJR904 (bioasp/meneco-pp), a genome-scale metabolic model of an organism or community that the file does not name: 9 reactions.
The model file names no subsystems; reactions are grouped by the subsystem or pathway that their identifiers have in BiGG, VMH, KEGG or MetaCyc, so a group may be only a fragment of its pathway.

- Acetate + ATP C10H12N5O13P3 <-> ADP C10H12N5O10P2 + Acetyl phosphate in the cytosol. Acetate kinase (EC 2.7.2.1, 2.7.2.15), no gene assigned.
- Acetyl-CoA + Phosphate <-> Acetyl phosphate + CoA in the cytosol. Phosphotransacetylase (EC 2.3.1.8), no gene assigned.
- Acetate + ATP C10H12N5O13P3 + CoA -> Diphosphate + AMP C10H12N5O7P + Acetyl-CoA in the cytosol. Acetyl-CoA synthetase (EC 6.2.1.1), no gene assigned.
- Acetaldehyde + CoA + NAD+ <-> H+ + Acetyl-CoA + NADH in the cytosol. Acetaldehyde dehydrogenase (acetylating) (EC 1.2.1.10), no gene assigned.
- Ethanol + NAD+ <-> H+ + Acetaldehyde + NADH in the cytosol. Alcohol dehydrogenase (ethanol) (EC 1.1.1.1, 1.1.1.71), no gene assigned.
- lac-D + NAD+ <-> Pyruvate + H+ + NADH in the cytosol. D-lactate dehydrogenase (EC 1.1.1.28), no gene assigned.
- CoA + Pyruvate -> Formate + Acetyl-CoA in the cytosol. Pyruvate formate lyase (EC 2.3.1.54), no gene assigned.
- Formate + H+ -> CO2 + Hydrogen in the cytosol. Formate-hydrogen lyase, no gene assigned.
- H+ + Oxaloacetate -> Pyruvate + CO2 in the cytosol. Oxaloacetate decarboxylase (EC 1.1.1.38, 1.1.1.40, 4.1.1.3), no gene assigned.

Subsystem: Pyruvate metabolism